Vitamins and Cofactor Biosynthesis in an organism or community that the file does not name
Subsystem of SRR9220115.asm1 (Gibbons-Lab/2021_microbiome_course_data), a genome-scale metabolic model of an organism or community that the file does not name. It holds 7 reactions and 6 genes.
The model file names no subsystems; reactions are grouped by the subsystem or pathway that their identifiers have in BiGG, VMH, KEGG or MetaCyc, so a group may be only a fragment of its pathway.

1. Adenosylcobinamide-phosphate synthase (ADCPS2), EC 6.3.1.10
   Adenosyl-cobyric acid + D-1-Aminopropan-2-ol O-phosphate + ATP => Adenosyl cobinamide phosphate + ADP + H+ + Phosphate  (cytosol)
   Genes: k141_16_2 or k141_196_70

2. Hydroxymethylpyrimidine kinase (CTP) (HMPK2)
   4-Amino-5-hydroxymethyl-2-methylpyrimidine + CTP => 4-Amino-2-methyl-5-phosphomethylpyrimidine + CDP + H+  (cytosol)
   Genes: k141_227_6

3. Hydroxymethylpyrimidine kinase (UTP) (HMPK3)
   4-Amino-5-hydroxymethyl-2-methylpyrimidine + UTP => 4-Amino-2-methyl-5-phosphomethylpyrimidine + H+ + UDP  (cytosol)
   Genes: k141_227_6

4. Hydroxymethylpyrimidine kinase (GTP) (HMPK4)
   4-Amino-5-hydroxymethyl-2-methylpyrimidine + GTP => 4-Amino-2-methyl-5-phosphomethylpyrimidine + GDP + H+  (cytosol)
   Genes: k141_227_6

5. 5,10-methylenetetrahydrofolate reductase (FADH2) (MTHFR), EC 1.7.99.5
   Flavin adenine dinucleotide reduced + H+ + 5,10-Methylenetetrahydrofolate => 5-Methyltetrahydrofolate + Flavin adenine dinucleotide oxidized  (cytosol)
   Genes: k141_19_10

6. Phosphopantothenate-cysteine ligase (PPNCL), EC 6.3.2.5
   D-4'-Phosphopantothenate + CTP + L-Cysteine => N-((R)-4-Phosphopantothenoyl)-L-cysteine + CDP + H+ + Phosphate  (cytosol)
   Genes: k141_250_35

7. Protoporphyrinogen oxidase (anaerobic, menaquinone) (PPPGO2)
   3 Menaquinone 8 + Protoporphyrinogen IX => 3 Menaquinol 8 + Protoporphyrin  (cytosol)
   Genes: k141_67_95